Exchange and demand reactions in Klebsiella pneumoniae UHKPC40
Subsystem of AGORA2 Klebsiella pneumoniae UHKPC40, a genome-scale metabolic model of Klebsiella pneumoniae UHKPC40, version 2.01. It holds 2 reactions.

Boundary reactions, cytoplasm, leaves the system: N-Methyl-2-oxoglutaramate.

Boundary reactions, extracellular, both ways: mucolactone.